Pentose phosphate pathway in Lactobacillus johnsonii
Subsystem of 33959.508 (emmamglass/ProbioticsAndWomensHealth), a genome-scale metabolic model of Lactobacillus johnsonii. It holds 14 reactions and 19 genes.
The model file names no subsystems; reactions are grouped by the subsystem or pathway that their identifiers have in BiGG, VMH, KEGG or MetaCyc, so a group may be only a fragment of its pathway.
The model names genes by KEGG entries, such as ljh:LJP_0916. These are probably homologs, not this organism's own genes.

1. ATP:(R)-glycerate 2-phosphotransferase, EC 2.7.1.-, 2.7.1.165, 2.7.1.31
   Glycerate + ATP <-> 2-Phospho-D-glycerate + ADP + H+  (cytosol)
   Genes: ljh:LJP_0916

2. Phosphoglucomutase, EC 5.4.2.2, 5.4.2.7
   Ribose 1-phosphate <-> alpha-D-Ribose 5-phosphate  (cytosol)
   Genes: ljh:LJP_1290c or salx:SALLE_v1c03860

3. Transketolase, EC 2.2.1.1
   D-Xylulose5-phosphate + alpha-D-Ribose 5-phosphate <-> Sedoheptulose7-phosphate + Glyceraldehyde3-phosphate  (cytosol)
   Genes: apv:Apar_0129

4. D-Fructose 6-phosphate:D-glyceraldehyde-3-phosphate glycolaldehyde transferase, EC 2.2.1.1
   D-Xylulose5-phosphate + D-Erythrose4-phosphate <-> 6-O-phosphonato-beta-D-fructofuranose + Glyceraldehyde3-phosphate  (cytosol)
   Genes: apv:Apar_0129

5. Ribokinase, EC 2.7.1.15
   D-Ribose + ATP <-> ADP + H+ + ribose-5-phosphate  (cytosol)
   Genes: ljn:T285_03130 or prag:EKN56_09695 or cpar:CUC49_12315 or mbj:KQ51_01759

6. 5-phosphoribose isomerase, EC 5.3.1.6
   ribose-5-phosphate <-> D-Ribulose5-phosphate  (cytosol)
   Genes: ljh:LJP_0605 or sde:Sde_0612

7. Phosphogluconate Dehydrogenase (Decarboxylating), EC 1.1.1.351, 1.1.1.44
   NADP + 6-Phospho-D-gluconate <-> NADPH + CO2 + D-Ribulose5-phosphate  (cytosol)
   Genes: snu:SPNA45_01674 or ljo:LJ_1852

8. Erythrose-4-Phosphate Epimerase, EC 5.1.3.1
   D-Ribulose5-phosphate <-> D-Xylulose5-phosphate  (cytosol)
   Genes: ljh:LJP_0685

9. D-Xylulose 5-Phosphate D-Glyceraldehyde-3-Phosphate-Lyase (Adding Phosphate; Acetyl-Phosphate-Forming), EC 4.1.2.22, 4.1.2.9
   Phosphate + D-Xylulose5-phosphate -> H2O + Glyceraldehyde3-phosphate + Acetylphosphate  (cytosol)
   Genes: ljo:LJ_0803

10. 5-phosphoribose pyrophosphorylase, EC 2.7.6.1
   ATP + ribose-5-phosphate <-> AMP + H+ + PRPP  (cytosol)
   Genes: ljn:T285_00585 or ljn:T285_01165

11. Deoxyribokinase, EC 2.7.1.15
   deoxyribose-5-phosphate + ADP + H+ <-> Thyminose + ATP  (cytosol)
   Genes: ljn:T285_03130 or prag:EKN56_09695 or cpar:CUC49_12315 or mbj:KQ51_01759

12. 6-phosphoglucose dehydrogenase, EC 1.1.1.49
   NADP + beta-D-Glucose 6-phosphate <-> NADPH + H+ + 6-phospho-D-glucono-1-5-lactone  (cytosol)
   Genes: ljh:LJP_0456

13. 6-Phosphogluconolactonase, EC 3.1.1.31
   6-phospho-D-glucono-1-5-lactone + H2O <-> 6-Phospho-D-gluconate + H+  (cytosol)
   Genes: ljf:FI9785_1375

14. Gluconokinase, EC 2.7.1.12
   GLCN + ATP <-> ADP + H+ + 6-Phospho-D-gluconate  (cytosol)
   Genes: ljh:LJP_0382